Cardiolipin Biosynthesis CL(16:0/16:0/22:0/i-24:0) (SMP0663972)

Organism: Rattus norvegicus
Category: Metabolite Pathway / Metabolic
Propagated by homology from SMP0223457

Summary:
Cardiolipin (CL) is an important component of the inner mitochondrial membrane where it constitutes about 20% of the total lipid composition. It is essential for the optimal function of numerous enzymes that are involved in mitochondrial energy metabolism (Wikipedia). Cardiolipin biosynthesis occurs mainly in the mitochondria, but there also exists an alternative synthesis route for CDP-diacylglycerol that takes place in the endoplasmic reticulum. This second route may supplement this pathway. All membrane-localized enzymes are coloured dark green in the image. First, dihydroxyacetone phosphate (or glycerone phosphate) from glycolysis is used by the cytosolic enzyme glycerol-3-phosphate dehydrogenase [NAD(+)] to synthesize sn-glycerol 3-phosphate. Second, the mitochondrial outer membrane enzyme glycerol-3-phosphate acyltransferase esterifies an acyl-group to the sn-1 position of sn-glycerol 3-phosphate to form 1-acyl-sn-glycerol 3-phosphate (lysophosphatidic acid or LPA). Third, the enzyme 1-acyl-sn-glycerol-3-phosphate acyltransferase converts LPA into phosphatidic acid (PA or 1,2-diacyl-sn-glycerol 3-phosphate) by esterifying an acyl-group to the sn-2 position of the glycerol backbone. PA is then transferred to the inner mitochondrial membrane to continue cardiolipin synthesis. Fourth, magnesium-dependent phosphatidate cytidylyltransferase catalyzes the conversion of PA into CDP-diacylglycerol. Fifth, CDP-diacylglycerol--glycerol-3-phosphate 3-phosphatidyltransferase synthesizes phosphatidylglycerophosphate (PGP). Sixth, phosphatidylglycerophosphatase and protein-tyrosine phosphatase dephosphorylates PGP to form phosphatidylglycerol (PG). Last, cardiolipin synthase catalyzes the synthesis of cardiolipin by transferring a phosphatidyl group from a second CDP-diacylglycerol to PG. It requires a divalent metal cation cofactor.

References:
PMID 15057822, PMID 22673903, PMID 15489334, PMID 15632090